Metabolic pathways - Megasphaera elsdenii (part 5 of 5)
KEGG pathway med01100
Organism: Megasphaera elsdenii (Prokaryotes > Bacteria > other Bacillota > Megasphaera)
Genes are placed on KEGG's reference pathway by orthology. The organism may not use every step.

[Further reactions]
  UDP-N-acetylmuramoyl-L-alanyl-D-glutamyl-6-carboxy-L-lysyl-D-alanyl-D-alanine <=> Undecaprenyl-diphospho-N-acetylmuramoyl-L-alanyl-D-glutamyl-meso-2,6-diaminopimeloyl-D-alanyl-D-alanine. UDP-N-acetylmuramoyl-L-alanyl-D-glutamyl-6-carboxy-L-lysyl-D-alanyl-D-alanine + di-trans,poly-cis-Undecaprenyl phosphate <=> UMP + Undecaprenyl-diphospho-N-acetylmuramoyl-L-alanyl-D-glutamyl-meso-2,6-diaminopimeloyl-D-alanyl-D-alanine (R05630, EC 2.7.8.13). Catalysed by phospho-N-acetylmuramoyl-pentapeptide-transferase: MELS_1165.
  Undecaprenyl-diphospho-N-acetylmuramoyl-L-alanyl-D-glutamyl-meso-2,6-diaminopimeloyl-D-alanyl-D-alanine <=> Undecaprenyl-diphospho-N-acetylmuramoyl-(N-acetylglucosamine)-L-alanyl-D-glutamyl-meso-2,6-diaminopimeloyl-D-alanyl-D-alanine. Undecaprenyl-diphospho-N-acetylmuramoyl-L-alanyl-D-glutamyl-meso-2,6-diaminopimeloyl-D-alanyl-D-alanine + UDP-N-acetyl-alpha-D-glucosamine <=> Undecaprenyl-diphospho-N-acetylmuramoyl-(N-acetylglucosamine)-L-alanyl-D-glutamyl-meso-2,6-diaminopimeloyl-D-alanyl-D-alanine + UDP (R05032, EC 2.4.1.227). Catalysed by UDP-N-acetylglucosamine--N-acetylmuramyl-(pentapeptide) pyrophosphoryl-undecaprenol N-acetylglucosamine transferase: MELS_1167.
  Sucrose <=> D-Glucose + D-Fructose. Sucrose + H2O <=> D-Fructose + D-Glucose (R00801, EC 3.2.1.20). Catalysed by alpha-glucosidase: MELS_0381.
  D-Glucuronolactone <=> D-Glucarate. D-Glucuronolactone + NAD+ + 2 H2O <=> D-Glucarate + NADH + H+ (R02957, EC 1.2.1.3). Catalysed by aldehyde dehydrogenase (NAD+): MELS_1156, MELS_2160.
  Indole-3-acetaldehyde <=> Indole-3-acetate. Indole-3-acetaldehyde + NAD+ + H2O <=> Indole-3-acetate + NADH + H+ (R02678, EC 1.2.1.3). Catalysed by aldehyde dehydrogenase (NAD+): MELS_1156, MELS_2160.
  3-Indoleacetonitrile <=> Indole-3-acetate. 3-Indoleacetonitrile + 2 H2O <=> Indole-3-acetate + Ammonia (R03093, EC 3.5.5.1). Catalysed by nitrilase: MELS_1676.
  Nicotinate D-ribonucleotide <=> Nicotinate. Nicotinate D-ribonucleotide + Diphosphate + ADP + Orthophosphate <=> Nicotinate + 5-Phospho-alpha-D-ribose 1-diphosphate + ATP + H2O + H+ (R01724, EC 6.3.4.21). Catalysed by nicotinate phosphoribosyltransferase: MELS_2165.
  Nicotinate D-ribonucleotide <=> Deamino-NAD+. Deamino-NAD+ + H2O <=> AMP + Nicotinate D-ribonucleotide (R03004, EC 3.6.1.22). Catalysed by NAD+ diphosphatase: MELS_0960.
  Nicotinate D-ribonucleotide <=> Nicotinate D-ribonucleoside. Nicotinate D-ribonucleotide + H2O <=> Nicotinate D-ribonucleoside + Orthophosphate (R03346, EC 3.1.3.5). Catalysed by 5'-nucleotidase: MELS_0062; 5'/3'-nucleotidase: MELS_0018; 5'-nucleotidase / UDP-sugar diphosphatase: MELS_1727.
  Nicotinate D-ribonucleoside <=> Nicotinate. Nicotinate D-ribonucleoside + Orthophosphate <=> Nicotinate + alpha-D-Ribose 1-phosphate + H+ (R02295, EC 2.4.2.1). Catalysed by purine-nucleoside phosphorylase: MELS_1150.
  NAD+ <=> NADP+. ATP + NAD+ <=> ADP + NADP+ (R00104, EC 2.7.1.23). Catalysed by NAD+ kinase: MELS_1013.
  NAD+ <=> Nicotinamide. NAD+ + Histone N6-acetyl-L-lysine + H2O <=> Nicotinamide + Histone-L-lysine + O-Acetyl-ADP-ribose + H+ (R10633, EC 2.3.1.286). Catalysed by NAD-dependent protein deacetylase/lipoamidase: MELS_2174.
  NAD+ <=> Nicotinamide. NAD+ + Protein N6-acetyl-L-lysine + H2O <=> Nicotinamide + Protein lysine + O-Acetyl-ADP-ribose + H+ (R10634, EC 2.3.1.286). Catalysed by NAD-dependent protein deacetylase/lipoamidase: MELS_2174.
  dGDP <=> dGTP. dGTP + Pyruvate <=> dGDP + Phosphoenolpyruvate (R01858, EC 2.7.1.40). Catalysed by pyruvate kinase: MELS_0629, MELS_1340.
  dGDP <=> dGMP. ATP + dGMP <=> ADP + dGDP (R02090, EC 2.7.4.8). Catalysed by guanylate kinase: MELS_1767.
  dCDP <=> dCMP. ATP + dCMP <=> ADP + dCDP (R01665, EC 2.7.4.25). Catalysed by CMP/dCMP kinase: MELS_0944.
  L-Alanine <=> D-Alanine (R00401, EC 5.1.1.1). Catalysed by alanine racemase: MELS_1476.
  Indole <=> L-Tryptophan. L-Serine + Indole <=> L-Tryptophan + H2O (R00674, EC 4.2.1.20). Catalysed by tryptophan synthase alpha chain: MELS_0251; tryptophan synthase beta chain: MELS_0252.
  Pyridoxamine phosphate <=> Pyridoxamine. ATP + Pyridoxamine <=> ADP + Pyridoxamine phosphate (R02493, EC 2.7.1.35). Catalysed by pyridoxine kinase: MELS_0395, MELS_2060.
  D-Gluconic acid <=> 6-Phospho-D-gluconate. ATP + D-Gluconic acid <=> ADP + 6-Phospho-D-gluconate (R01737, EC 2.7.1.12). Catalysed by gluconokinase: MELS_1865.
  O-Phospho-L-serine <=> L-Cysteine. O-Phospho-L-serine + Hydrogen sulfide <=> L-Cysteine + Orthophosphate (R07274, EC 2.5.1.47). Catalysed by cysteine synthase: MELS_0643, MELS_1718.
  Thiamine <=> 5-(2-Hydroxyethyl)-4-methylthiazole. Thiamine + Pyridine <=> Heteropyrithiamine + 5-(2-Hydroxyethyl)-4-methylthiazole (R02863, EC 2.5.1.2). Catalysed by thiamine pyridinylase: MELS_1668.
  Thymine <=> Thymidine. Thymidine + Orthophosphate <=> Thymine + 2-Deoxy-D-ribose 1-phosphate (R01570, EC 2.4.2.2). Catalysed by pyrimidine-nucleoside phosphorylase: MELS_2022.
  dTTP <=> dTMP. dTTP + H2O <=> dTMP + Diphosphate (R11323, EC 3.6.1.-). Catalysed by nucleoside triphosphate pyrophosphatase: MELS_1579.
  Thymidine <=> dTMP. dTMP + H2O <=> Thymidine + Orthophosphate (R01569, EC 3.1.3.5). Catalysed by 5'-nucleotidase: MELS_0062; 5'/3'-nucleotidase: MELS_0018; 5'-nucleotidase / UDP-sugar diphosphatase: MELS_1727.
  7,8-Diaminononanoate <=> 8-Amino-7-(carboxyamino)nonanoate. 7,8-Diaminononanoate + CO2 <=> 8-Amino-7-(carboxyamino)nonanoate (R12933, EC 6.3.3.3). Catalysed by dethiobiotin synthetase: MELS_0584.
  Biotin <=> Biotinyl-5'-AMP. ATP + Biotin <=> Diphosphate + Biotinyl-5'-AMP (R01074, EC 6.3.4.15). Catalysed by BirA family transcriptional regulator, biotin operon repressor / biotin---[acetyl-CoA-carboxylase] ligase: MELS_0137.
  Biotinyl-5'-AMP <=> Holo-[carboxylase]. Biotinyl-5'-AMP + Apo-[carboxylase] <=> AMP + Holo-[carboxylase] (R05145, EC 6.3.4.15). Catalysed by BirA family transcriptional regulator, biotin operon repressor / biotin---[acetyl-CoA-carboxylase] ligase: MELS_0137.
  HCO3- <=> CO2. HCO3- + H+ <=> CO2 + H2O (R10092, EC 4.2.1.1). Catalysed by carbonic anhydrase: MELS_0705.
  Maltose <=> D-Glucose. Maltose + H2O <=> 2 D-Glucose (R00028, EC 3.2.1.20). Catalysed by alpha-glucosidase: MELS_0381.
  S-Adenosyl-L-homocysteine <=> S-Inosyl-L-homocysteine. S-Adenosyl-L-homocysteine + H2O <=> S-Inosyl-L-homocysteine + Ammonia (R00193, EC 3.5.4.28). Catalysed by 5-methylthioadenosine/S-adenosylhomocysteine deaminase: MELS_1735.
  Tetrahydrobiopterin <=> 7,8-Dihydrobiopterin. Tetrahydrobiopterin + NADP+ <=> 7,8-Dihydrobiopterin + NADPH + H+ (R11765, EC 1.5.1.3). Catalysed by dihydrofolate reductase: MELS_1412.
  Molybdoenzyme molybdenum cofactor <=> Guanylyl molybdenum cofactor. Molybdoenzyme molybdenum cofactor + GTP <=> Guanylyl molybdenum cofactor + Diphosphate (R11581, EC 2.7.7.77). Catalysed by molybdopterin-guanine dinucleotide biosynthesis protein: MELS_0614.
  Molybdoenzyme molybdenum cofactor <=> Cytidylyl molybdenum cofactor. Molybdoenzyme molybdenum cofactor + CTP <=> Cytidylyl molybdenum cofactor + Diphosphate (R11582, EC 2.7.7.76). Catalysed by molybdenum cofactor cytidylyltransferase: MELS_0625.
  Propanoate <=> Propanoyl-CoA. Acetyl-CoA + Propanoate <=> Acetate + Propanoyl-CoA (R00928, EC 2.8.3.1). Catalysed by propionate CoA-transferase: MELS_0464.
  Propanoate <=> Propanoyl phosphate. ATP + Propanoate <=> ADP + Propanoyl phosphate (R01353, EC 2.7.2.1). Catalysed by acetate kinase: MELS_2048.
  D-Tagatose 6-phosphate <=> D-Tagatose 1,6-bisphosphate. D-Tagatose 6-phosphate + ATP <=> D-Tagatose 1,6-bisphosphate + ADP (R03236, EC 2.7.1.11). Catalysed by 6-phosphofructokinase 1: MELS_1875.
  D-Tagatose 6-phosphate <=> D-Tagatose 1,6-bisphosphate. CTP + D-Tagatose 6-phosphate <=> CDP + D-Tagatose 1,6-bisphosphate (R03237, EC 2.7.1.11). Catalysed by 6-phosphofructokinase 1: MELS_1875.
  D-Tagatose 6-phosphate <=> D-Tagatose 1,6-bisphosphate. UTP + D-Tagatose 6-phosphate <=> UDP + D-Tagatose 1,6-bisphosphate (R03238, EC 2.7.1.11). Catalysed by 6-phosphofructokinase 1: MELS_1875.
  D-Tagatose 6-phosphate <=> D-Tagatose 1,6-bisphosphate. ITP + D-Tagatose 6-phosphate <=> IDP + D-Tagatose 1,6-bisphosphate (R03239, EC 2.7.1.11). Catalysed by 6-phosphofructokinase 1: MELS_1875.
  Glycerone <=> Glycerone phosphate. Phosphoenolpyruvate + Glycerone <=> Pyruvate + Glycerone phosphate (R01012, EC 2.7.1.121). Catalysed by phosphoenolpyruvate---glycerone phosphotransferase subunit DhaK: MELS_0898; phosphoenolpyruvate---glycerone phosphotransferase subunit DhaL: MELS_0899; phosphoenolpyruvate---glycerone phosphotransferase subunit DhaM: MELS_0900.
  Glycerone <=> Glycerol. Glycerol + NAD+ <=> Glycerone + NADH + H+ (R01034, EC 1.1.1.6). Catalysed by glycerol dehydrogenase: MELS_0338.
  4-Aminobutyraldehyde <=> 4-Aminobutanoate. 4-Aminobutyraldehyde + NADP+ + H2O <=> 4-Aminobutanoate + NADPH + H+ (R01986, EC 1.2.1.3). Catalysed by aldehyde dehydrogenase (NAD+): MELS_1156, MELS_2160.
  4-Aminobutyraldehyde <=> 4-Aminobutanoate. 4-Aminobutyraldehyde + NAD+ + H2O <=> 4-Aminobutanoate + NADH + H+ (R02549, EC 1.2.1.3). Catalysed by aldehyde dehydrogenase (NAD+): MELS_1156, MELS_2160.
  3,4-Dihydroxymandelaldehyde <=> 3,4-Dihydroxyphenylethyleneglycol. 3,4-Dihydroxyphenylethyleneglycol + NAD+ <=> 3,4-Dihydroxymandelaldehyde + NADH + H+ (R04880, EC 1.1.1.1). Catalysed by alcohol dehydrogenase: MELS_0410.
  3'-Phosphoadenylyl sulfate <=> Adenylyl sulfate. 3'-Phosphoadenylyl sulfate + H2O <=> Adenylyl sulfate + Orthophosphate (R00508, EC 3.1.3.7). Catalysed by bifunctional oligoribonuclease and PAP phosphatase NrnA: MELS_1405.
  UDP-L-arabinose <=> UDP-L-arabinofuranose (R09009, EC 5.4.99.9). Catalysed by UDP-galactopyranose mutase: MELS_1984.
  sn-Glycerol 3-phosphate <=> Glycerone phosphate. sn-Glycerol 3-phosphate + NAD+ <=> Glycerone phosphate + NADH + H+ (R00842, EC 1.1.1.94). Catalysed by glycerol-3-phosphate dehydrogenase (NAD(P)+): MELS_0493.
  sn-Glycerol 3-phosphate <=> Glycerone phosphate. sn-Glycerol 3-phosphate + NADP+ <=> Glycerone phosphate + NADPH + H+ (R00844, EC 1.1.1.94). Catalysed by glycerol-3-phosphate dehydrogenase (NAD(P)+): MELS_0493.
  sn-Glycerol 3-phosphate <=> Glycerol. ATP + Glycerol <=> ADP + sn-Glycerol 3-phosphate (R00847, EC 2.7.1.30). Catalysed by glycerol kinase: MELS_0638.
  sn-Glycerol 3-phosphate <=> Glycerone phosphate. sn-Glycerol 3-phosphate + FAD <=> Glycerone phosphate + FADH2 (R00848, EC 1.1.5.3). Catalysed by glycerol-3-phosphate dehydrogenase: MELS_0640.
  sn-Glycerol 3-phosphate <=> 1-Acyl-sn-glycerol 3-phosphate. Acyl phosphate + sn-Glycerol 3-phosphate <=> 1-Acyl-sn-glycerol 3-phosphate + Orthophosphate (R12241, EC 2.3.1.275). Catalysed by acyl phosphate:glycerol-3-phosphate acyltransferase: MELS_0948.
  1,2-Diacyl-sn-glycerol <=> 3-D-Glucosyl-1,2-diacylglycerol. UDP-glucose + 1,2-Diacyl-sn-glycerol <=> UDP + 3-D-Glucosyl-1,2-diacylglycerol (R02689, EC 2.4.1.315). Catalysed by processive 1,2-diacylglycerol beta-glucosyltransferase: MELS_1791.
  3-D-Glucosyl-1,2-diacylglycerol <=> Diglucosyldiacylglycerol. 3-D-Glucosyl-1,2-diacylglycerol + UDP-glucose <=> Diglucosyldiacylglycerol + UDP (R04377, EC 2.4.1.315). Catalysed by processive 1,2-diacylglycerol beta-glucosyltransferase: MELS_1791.
  N-Acetyl-D-glucosamine 6-phosphate <=> D-Glucosamine 6-phosphate. N-Acetyl-D-glucosamine 6-phosphate + H2O <=> D-Glucosamine 6-phosphate + Acetate (R02059, EC 3.5.1.25). Catalysed by N-acetylglucosamine-6-phosphate deacetylase: MELS_0366.
  N-Acetyl-D-glucosamine 6-phosphate <=> N-Acetylmuramic acid 6-phosphate. (R)-Lactate + N-Acetyl-D-glucosamine 6-phosphate <=> N-Acetylmuramic acid 6-phosphate + H2O (R08555, EC 4.2.1.126). Catalysed by N-acetylmuramic acid 6-phosphate etherase: MELS_0703.
  D-Glucose 6-phosphate <=> D-Glucose. ATP + D-Glucose <=> ADP + D-Glucose 6-phosphate (R00299, EC 2.7.1.1). Catalysed by hexokinase: MELS_0324, MELS_0384.
  D-Glucose 6-phosphate <=> D-Fructose 6-phosphate (R00771, EC 5.3.1.9). Catalysed by glucose-6-phosphate isomerase: MELS_0201.
  Glutathione <=> Cys-Gly. Glutathione + H2O <=> Cys-Gly + L-Glutamate (R00494, EC 3.4.19.13). Catalysed by gamma-glutamyltranspeptidase / glutathione hydrolase: MELS_0575.
  Cys-Gly <=> Glycine + L-Cysteine. Cys-Gly + H2O <=> L-Cysteine + Glycine (R00899, EC 3.4.11.1, 3.4.13.-). Catalysed by leucyl aminopeptidase: MELS_1126; dipeptidase D: MELS_0564.
  Glutathione <=> (5-L-Glutamyl)-L-amino acid. Glutathione + L-Amino acid <=> Cys-Gly + (5-L-Glutamyl)-L-amino acid (R01262, EC 2.3.2.2). Catalysed by gamma-glutamyltranspeptidase / glutathione hydrolase: MELS_0575.
  R-S-Glutathione <=> R-S-Cysteinylglycine. R-S-Glutathione + H2O <=> R-S-Cysteinylglycine + L-Glutamate (R03916, EC 2.3.2.2). Catalysed by gamma-glutamyltranspeptidase / glutathione hydrolase: MELS_0575.
  R-S-Cysteinylglycine <=> S-Substituted L-cysteine. R-S-Cysteinylglycine + H2O <=> S-Substituted L-cysteine + Glycine (R04951, EC 3.4.11.1, 3.4.13.-). Catalysed by leucyl aminopeptidase: MELS_1126; dipeptidase D: MELS_0564.
  Glutathione disulfide <=> Glutathione. Hydrogen peroxide + 2 Glutathione <=> Glutathione disulfide + 2 H2O (R00274, EC 1.11.1.9). Catalysed by glutathione peroxidase: MELS_0262.
  L-Fuculose 1-phosphate <=> Glycerone phosphate. L-Fuculose 1-phosphate <=> Glycerone phosphate + (S)-Lactaldehyde (R02262, EC 4.1.2.17). Catalysed by L-fuculose-phosphate aldolase: MELS_1779.
  Nitroalkane <=> Nitrite. Ethylnitronate + Oxygen + Reduced FMN <=> Acetaldehyde + Nitrite + FMN + H2O (R00025, EC 1.13.12.16). Catalysed by nitronate monooxygenase: MELS_0068.
  4-Hydroxy-2-oxoglutarate <=> Glyoxylate. 4-Hydroxy-2-oxoglutarate <=> Pyruvate + Glyoxylate (R00470, EC 4.1.3.42). Catalysed by 2-dehydro-3-deoxyphosphogluconate aldolase / (4S)-4-hydroxy-2-oxoglutarate aldolase: MELS_0558.
  L-Asparagine <=> L-Aspartate. L-Asparagine + H2O <=> L-Aspartate + Ammonia (R00485, EC 3.5.1.1). Catalysed by L-asparaginase: MELS_1214.
  Nitrile <=> Ammonia. Nitrile + 2 H2O <=> Carboxylate + Ammonia (R00540, EC 3.5.5.1). Catalysed by nitrilase: MELS_1676.
  ITP <=> IMP. ITP + H2O <=> IMP + Diphosphate (R00720, EC 3.6.1.66). Catalysed by XTP/dITP diphosphohydrolase: MELS_1782.
  Ethanol <=> Acetaldehyde. Ethanol + NAD+ <=> Acetaldehyde + NADH + H+ (R00754, EC 1.1.1.1). Catalysed by alcohol dehydrogenase: MELS_0410.
  ADP-ribose <=> D-Ribose 5-phosphate. ADP-ribose + H2O <=> AMP + D-Ribose 5-phosphate (R01054, EC 3.6.1.13, 3.6.1.-). Catalysed by ADP-ribose diphosphatase: MELS_2024.
  O-Acetyl-L-homoserine <=> L-Homocysteine. O-Acetyl-L-homoserine + Hydrogen sulfide <=> L-Homocysteine + Acetate (R01287, EC 2.5.1.49). Catalysed by O-acetylhomoserine (thiol)-lyase: MELS_2189.
  Cob(I)alamin <=> Cobamide coenzyme. ATP + Cob(I)alamin <=> Triphosphate + Cobamide coenzyme (R01492, EC 2.5.1.17). Catalysed by cob(I)alamin adenosyltransferase: MELS_0982.
  Deoxycytidine <=> dCMP. dCMP + H2O <=> Deoxycytidine + Orthophosphate (R01664, EC 3.1.3.5). Catalysed by 5'-nucleotidase: MELS_0062; 5'/3'-nucleotidase: MELS_0018; 5'-nucleotidase / UDP-sugar diphosphatase: MELS_1727.
  Butanoic acid <=> Butanoyl-CoA. Butanoyl-CoA + Acetate <=> Butanoic acid + Acetyl-CoA (R01179, EC 2.8.3.8). Catalysed by acetate CoA/acetoacetate CoA-transferase alpha subunit: MELS_0034; acetate CoA/acetoacetate CoA-transferase beta subunit: MELS_0033.
  (R)-S-Lactoylglutathione <=> (R)-Lactate. (R)-S-Lactoylglutathione + H2O <=> Glutathione + (R)-Lactate (R01736, EC 3.1.2.6). Catalysed by hydroxyacylglutathione hydrolase: MELS_0346, MELS_1642, MELS_2039.
  O-Acetyl-L-homoserine <=> L-Homoserine. Acetyl-CoA + L-Homoserine <=> CoA + O-Acetyl-L-homoserine (R01776, EC 2.3.1.31). Catalysed by homoserine O-succinyltransferase/O-acetyltransferase: MELS_2190.
  D-Glucosamine <=> D-Glucosamine 6-phosphate. ATP + D-Glucosamine <=> ADP + D-Glucosamine 6-phosphate (R01961, EC 2.7.1.1). Catalysed by hexokinase: MELS_0324, MELS_0384.
  O-Acetyl-L-homoserine <=> L-Homocysteine. O-Acetyl-L-homoserine + Thiosulfate + Thioredoxin + H+ <=> L-Homocysteine + Sulfite + Thioredoxin disulfide + Acetate (R02026). Catalysed by O-acetylhomoserine (thiol)-lyase: MELS_2189.
  Imidazole-4-acetaldehyde <=> Imidazole-4-acetate. Imidazole-4-acetaldehyde + NAD+ + H2O <=> Imidazole-4-acetate + NADH + H+ (R04065, EC 1.2.1.3). Catalysed by aldehyde dehydrogenase (NAD+): MELS_1156, MELS_2160.
  (S)-Lactaldehyde <=> Methylglyoxal. (S)-Lactaldehyde + NAD+ <=> Methylglyoxal + NADH + H+ (R10715, EC 1.1.1.6). Catalysed by glycerol dehydrogenase: MELS_0338.
  Nicotinamide-beta-riboside <=> Nicotinamide. Nicotinamide-beta-riboside + Orthophosphate <=> Nicotinamide + alpha-D-Ribose 1-phosphate (R02294, EC 2.4.2.1). Catalysed by purine-nucleoside phosphorylase: MELS_1150.
  Nicotinamide-beta-riboside <=> Nicotinamide D-ribonucleotide. Nicotinamide D-ribonucleotide + H2O <=> Nicotinamide-beta-riboside + Orthophosphate (R02323, EC 3.1.3.5). Catalysed by 5'-nucleotidase: MELS_0062; 5'/3'-nucleotidase: MELS_0018; 5'-nucleotidase / UDP-sugar diphosphatase: MELS_1727.
  Nicotinamide D-ribonucleotide <=> NAD+. NAD+ + H2O <=> AMP + Nicotinamide D-ribonucleotide (R00103, EC 3.6.1.22). Catalysed by NAD+ diphosphatase: MELS_0960.
  Nicotinamide D-ribonucleotide <=> NAD+. ATP + Nicotinamide D-ribonucleotide <=> Diphosphate + NAD+ (R00137, EC 2.7.7.18). Catalysed by nicotinate-nucleotide adenylyltransferase: MELS_2066.
  Deoxycytidine <=> Deoxyuridine. Deoxycytidine + H2O <=> Deoxyuridine + Ammonia (R02485, EC 3.5.4.5). Catalysed by cytidine deaminase: MELS_0017.
  Deoxyuridine <=> dUMP. dUMP + H2O <=> Deoxyuridine + Orthophosphate (R02102, EC 3.1.3.5). Catalysed by 5'-nucleotidase: MELS_0062; 5'/3'-nucleotidase: MELS_0018; 5'-nucleotidase / UDP-sugar diphosphatase: MELS_1727.
  Deoxyuridine <=> Uracil. Deoxyuridine + Orthophosphate <=> Uracil + 2-Deoxy-D-ribose 1-phosphate (R02484, EC 2.4.2.2, 2.4.2.1). Catalysed by pyrimidine-nucleoside phosphorylase: MELS_2022; purine-nucleoside phosphorylase: MELS_1150.
  (R)-S-Lactoylglutathione <=> Methylglyoxal. (R)-S-Lactoylglutathione <=> Glutathione + Methylglyoxal (R02530, EC 4.4.1.5). Catalysed by lactoylglutathione lyase: MELS_2003, MELS_2204.
  Mannitol <=> D-Mannitol 1-phosphate. Protein N(pi)-phospho-L-histidine + Mannitol <=> Protein histidine + D-Mannitol 1-phosphate (R02704, EC 2.7.1.197). Catalysed by mannitol PTS system EIIA component: MELS_0876; mannitol PTS system EIICBA or EIICB component: MELS_0877.
  beta-D-Fructose 6-phosphate <=> alpha-D-Glucose 6-phosphate. alpha-D-Glucose 6-phosphate <=> beta-D-Fructose 6-phosphate (R02740, EC 5.3.1.9). Catalysed by glucose-6-phosphate isomerase: MELS_0201.
  2-Deoxy-D-ribose 1-phosphate <=> 2-Deoxy-D-ribose 5-phosphate (R02749, EC 5.4.2.7). Catalysed by phosphopentomutase: MELS_2023.
  3-Oxoacyl-[acyl-carrier protein] <=> (3R)-3-Hydroxyacyl-[acyl-carrier protein]. (3R)-3-Hydroxyacyl-[acyl-carrier protein] + NADP+ <=> 3-Oxoacyl-[acyl-carrier protein] + NADPH + H+ (R02767, EC 1.1.1.100). Catalysed by 3-oxoacyl-[acyl-carrier protein] reductase: MELS_0070.
  (3R)-3-Hydroxyacyl-[acyl-carrier protein] <=> trans-2,3-Dehydroacyl-[acyl-carrier protein]. (3R)-3-Hydroxyacyl-[acyl-carrier protein] <=> trans-2,3-Dehydroacyl-[acyl-carrier protein] + H2O (R10208, EC 4.2.1.59). Catalysed by 3-hydroxyacyl-[acyl-carrier-protein] dehydratase: MELS_0094.
  UDP-N-acetylmuramoyl-L-alanine <=> UDP-N-acetylmuramoyl-L-alanyl-D-glutamate. ATP + UDP-N-acetylmuramoyl-L-alanine + D-Glutamate <=> ADP + Orthophosphate + UDP-N-acetylmuramoyl-L-alanyl-D-glutamate (R02783, EC 6.3.2.9). Catalysed by UDP-N-acetylmuramoylalanine--D-glutamate ligase: MELS_1166.
  UDP-N-acetylmuramoyl-L-alanyl-gamma-D-glutamyl-L-lysine <=> UDPMurNAc(oyl-L-Ala-D-gamma-Glu-L-Lys-D-Ala-D-Ala). ATP + UDP-N-acetylmuramoyl-L-alanyl-gamma-D-glutamyl-L-lysine + D-Alanyl-D-alanine <=> ADP + Orthophosphate + UDPMurNAc(oyl-L-Ala-D-gamma-Glu-L-Lys-D-Ala-D-Ala) (R04573, EC 6.3.2.10). Catalysed by UDP-N-acetylmuramoyl-tripeptide--D-alanyl-D-alanine ligase: MELS_1164.
  UDPMurNAc(oyl-L-Ala-D-gamma-Glu-L-Lys-D-Ala-D-Ala) <=> MurAc(oyl-L-Ala-D-gamma-Glu-L-Lys-D-Ala-D-Ala)-diphospho-undecaprenol. UDPMurNAc(oyl-L-Ala-D-gamma-Glu-L-Lys-D-Ala-D-Ala) + di-trans,poly-cis-Undecaprenyl phosphate <=> UMP + MurAc(oyl-L-Ala-D-gamma-Glu-L-Lys-D-Ala-D-Ala)-diphospho-undecaprenol (R05629, EC 2.7.8.13). Catalysed by phospho-N-acetylmuramoyl-pentapeptide-transferase: MELS_1165.
  MurAc(oyl-L-Ala-D-gamma-Glu-L-Lys-D-Ala-D-Ala)-diphospho-undecaprenol <=> Undecaprenyl-diphospho-N-acetylmuramoyl-(N-acetylglucosamine)-L-alanyl-gamma-D-glutamyl-L-lysyl-D-alanyl-D-alanine. MurAc(oyl-L-Ala-D-gamma-Glu-L-Lys-D-Ala-D-Ala)-diphospho-undecaprenol + UDP-N-acetyl-alpha-D-glucosamine <=> Undecaprenyl-diphospho-N-acetylmuramoyl-(N-acetylglucosamine)-L-alanyl-gamma-D-glutamyl-L-lysyl-D-alanyl-D-alanine + UDP (R05662, EC 2.4.1.227). Catalysed by UDP-N-acetylglucosamine--N-acetylmuramyl-(pentapeptide) pyrophosphoryl-undecaprenol N-acetylglucosamine transferase: MELS_1167.
  XTP <=> Xanthosine 5'-phosphate. XTP + H2O <=> Xanthosine 5'-phosphate + Diphosphate (R02720, EC 3.6.1.66). Catalysed by XTP/dITP diphosphohydrolase: MELS_1782.
  Pantetheine <=> Pantetheine 4'-phosphate. ATP + Pantetheine <=> ADP + Pantetheine 4'-phosphate (R02971, EC 2.7.1.33). Catalysed by type III pantothenate kinase: MELS_0136.
  Vinylacetyl-CoA <=> Crotonoyl-CoA (R03031, EC 5.3.3.3). Catalysed by 4-hydroxybutyryl-CoA dehydratase / vinylacetyl-CoA-Delta-isomerase: MELS_0342.
  3-Mercaptolactate <=> Mercaptopyruvate. 3-Mercaptolactate + NAD+ <=> Mercaptopyruvate + NADH + H+ (R03104, EC 1.1.1.27). Catalysed by L-lactate dehydrogenase: MELS_1294.
  UDP-N-acetylmuramoyl-L-alanine <=> UDP-N-acetylmuramate. ATP + UDP-N-acetylmuramate + L-Alanine <=> ADP + Orthophosphate + UDP-N-acetylmuramoyl-L-alanine (R03193, EC 6.3.2.8). Catalysed by UDP-N-acetylmuramate--alanine ligase: MELS_1168.
  4-Trimethylammoniobutanal <=> 4-Trimethylammoniobutanoate. 4-Trimethylammoniobutanal + NAD+ + H2O <=> 4-Trimethylammoniobutanoate + NADH + H+ (R03283, EC 1.2.1.3). Catalysed by aldehyde dehydrogenase (NAD+): MELS_1156, MELS_2160.
  2-Carboxy-2,5-dihydro-5-oxofuran-2-acetate <=> 2-Oxo-2,3-dihydrofuran-5-acetate. 2-Carboxy-2,5-dihydro-5-oxofuran-2-acetate <=> 2-Oxo-2,3-dihydrofuran-5-acetate + CO2 (R03470, EC 4.1.1.44). Catalysed by 4-carboxymuconolactone decarboxylase: MELS_1234, MELS_1656.
  3'-AMP <=> Adenosine. 3'-AMP + H2O <=> Adenosine + Orthophosphate (R01562, EC 3.1.3.6). Catalysed by 5'/3'-nucleotidase: MELS_0018.
  3'-UMP <=> Uridine. 3'-UMP + H2O <=> Uridine + Orthophosphate (R01877, EC 3.1.3.6). Catalysed by 5'/3'-nucleotidase: MELS_0018.
  Carbamate <=> Carbamoyl phosphate. ATP + Carbamate <=> ADP + Carbamoyl phosphate (R01395, EC 2.7.2.2, 6.3.5.5). Catalysed by carbamate kinase: MELS_0599; carbamoyl-phosphate synthase large subunit: MELS_0849; carbamoyl-phosphate synthase small subunit: MELS_0848.
  D-Allose 6-phosphate <=> D-Allulose 6-phosphate (R09030, EC 5.3.1.6). Catalysed by ribose 5-phosphate isomerase B: MELS_2192.
  L-Selenocysteine <=> L-Alanine + Hydrogen selenide. L-Selenocysteine + Reduced acceptor <=> Hydrogen selenide + L-Alanine + Acceptor (R03599, EC 4.4.1.16). Catalysed by cysteine desulfurase / selenocysteine lyase: MELS_2134.
  Hydrogen selenide <=> Selenophosphoric acid. ATP + Hydrogen selenide + H2O <=> AMP + Selenophosphoric acid + Orthophosphate (R03595, EC 2.7.9.3). Catalysed by selenide, water dikinase: MELS_0677.
  Selenophosphoric acid <=> L-Selenocysteinyl-tRNA(Sec). L-Seryl-tRNA(Sec) + Selenophosphoric acid <=> L-Selenocysteinyl-tRNA(Sec) + Orthophosphate (R08219, EC 2.9.1.1). Catalysed by L-seryl-tRNA(Ser) seleniumtransferase: MELS_0691.
  Glutaminyl-tRNA <=> L-Glutamine. ATP + L-Glutamine + tRNA(Gln) <=> AMP + Diphosphate + Glutaminyl-tRNA (R03652, EC 6.1.1.18). Catalysed by glutaminyl-tRNA synthetase: MELS_1577.
  Glutaminyl-tRNA <=> L-Glutamyl-tRNA(Gln). Glutaminyl-tRNA + L-Glutamate + Orthophosphate + ADP <=> L-Glutamyl-tRNA(Gln) + L-Glutamine + ATP + H2O (R03905, EC 6.3.5.7). Catalysed by aspartyl-tRNA(Asn)/glutamyl-tRNA(Gln) amidotransferase subunit A: MELS_1574; aspartyl-tRNA(Asn)/glutamyl-tRNA(Gln) amidotransferase subunit B: MELS_1575; aspartyl-tRNA(Asn)/glutamyl-tRNA(Gln) amidotransferase subunit C: MELS_1573.
  L-Glutamyl-tRNA(Gln) <=> L-Glutamate. ATP + L-Glutamate + tRNA(Gln) <=> AMP + Diphosphate + L-Glutamyl-tRNA(Gln) (R03651, EC 6.1.1.24). Catalysed by nondiscriminating glutamyl-tRNA synthetase: MELS_1376.
  3'-CMP <=> Cytidine. 3'-CMP + H2O <=> Cytidine + Orthophosphate (R02370, EC 3.1.3.6). Catalysed by 5'/3'-nucleotidase: MELS_0018.
  2-Methylbut-2-enoyl-CoA <=> (S)-2-Methylbutanoyl-CoA. (S)-2-Methylbutanoyl-CoA + Acceptor <=> 2-Methylbut-2-enoyl-CoA + Reduced acceptor (R03172, EC 1.3.8.1). Catalysed by butyryl-CoA dehydrogenase: MELS_0461, MELS_0747, MELS_2128.
  5-Hydroxyindoleacetaldehyde <=> 5-Hydroxyindoleacetate. 5-Hydroxyindoleacetaldehyde + NAD+ + H2O <=> 5-Hydroxyindoleacetate + H+ + NADH (R04903, EC 1.2.1.3). Catalysed by aldehyde dehydrogenase (NAD+): MELS_1156, MELS_2160.
  L-Selenocystathionine <=> Selenohomocysteine. L-Selenocystathionine + H2O <=> Selenohomocysteine + Ammonia + Pyruvate (R04941, EC 4.4.1.13). Catalysed by cysteine-S-conjugate beta-lyase: MELS_0435, MELS_1358, MELS_1371.
  Selenohomocysteine <=> L-Selenomethionine. Selenohomocysteine + 5-Methyltetrahydropteroyltri-L-glutamate <=> L-Selenomethionine + Tetrahydropteroyltri-L-glutamate (R09365, EC 2.1.1.13). Catalysed by 5-methyltetrahydrofolate--homocysteine methyltransferase: MELS_1849.
  L-Selenomethionine <=> Selenomethionyl-tRNA(Met). ATP + L-Selenomethionine + tRNA(Met) <=> AMP + Diphosphate + Selenomethionyl-tRNA(Met) (R04773, EC 6.1.1.10). Catalysed by methionyl-tRNA synthetase: MELS_0387.
  Guanosine 3'-phosphate <=> Guanosine. Guanosine 3'-phosphate + H2O <=> Guanosine + Orthophosphate (R02148, EC 3.1.3.6). Catalysed by 5'/3'-nucleotidase: MELS_0018.
  trans-3-Chloroacrylic acid <=> trans-3-Chloroallyl aldehyde. trans-3-Chloroallyl aldehyde + H2O <=> trans-3-Chloroacrylic acid + 2 H+ (R05237, EC 1.2.1.3). Catalysed by aldehyde dehydrogenase (NAD+): MELS_1156, MELS_2160.
  trans-3-Chloroallyl aldehyde <=> trans-3-Chloro-2-propene-1-ol. trans-3-Chloro-2-propene-1-ol + NAD+ <=> trans-3-Chloroallyl aldehyde + NADH + H+ (R05233, EC 1.1.1.1). Catalysed by alcohol dehydrogenase: MELS_0410.
  cis-3-Chloroacrylic acid <=> cis-3-Chloroallyl aldehyde. cis-3-Chloroallyl aldehyde + H2O <=> cis-3-Chloroacrylic acid + 2 H+ (R05238, EC 1.2.1.3). Catalysed by aldehyde dehydrogenase (NAD+): MELS_1156, MELS_2160.
  cis-3-Chloroallyl aldehyde <=> cis-3-Chloro-2-propene-1-ol. cis-3-Chloro-2-propene-1-ol + NAD+ <=> cis-3-Chloroallyl aldehyde + NADH + H+ (R05234, EC 1.1.1.1). Catalysed by alcohol dehydrogenase: MELS_0410.
  Chloroacetic acid <=> Chloroacetaldehyde. Chloroacetaldehyde + NAD+ + H2O <=> Chloroacetic acid + NADH + H+ (R05286, EC 1.2.1.3). Catalysed by aldehyde dehydrogenase (NAD+): MELS_1156, MELS_2160.
  Cobalt-precorrin 3 <=> Cobalt-precorrin 4. Cobalt-precorrin 3 + S-Adenosyl-L-methionine <=> Cobalt-precorrin 4 + S-Adenosyl-L-homocysteine (R05809, EC 2.1.1.131). Catalysed by precorrin-3B C17-methyltransferase / cobalt-factor III methyltransferase: MELS_1568.
  Sorbitol 6-phosphate <=> Sorbose 1-phosphate. Sorbitol 6-phosphate + NADP+ <=> Sorbose 1-phosphate + NADPH + H+ (R03234, EC 1.1.1.-). Catalysed by L-sorbose 1-phosphate reductase: MELS_0875.
  L-Allothreonine <=> Glycine. L-Allothreonine <=> Glycine + Acetaldehyde (R06171, EC 4.1.2.48). Catalysed by threonine aldolase: MELS_1344, MELS_2187.
  Propane-1,2-diol <=> Hydroxyacetone. Propane-1,2-diol + NAD+ <=> Hydroxyacetone + NADH + H+ (R10717, EC 1.1.1.6). Catalysed by glycerol dehydrogenase: MELS_0338.
  (S)-2-Aminobutanoate <=> 2-Oxobutanoate. (S)-2-Aminobutanoate + 2-Oxoglutarate <=> 2-Oxobutanoate + L-Glutamate (R10991, EC 2.6.1.42). Catalysed by branched-chain amino acid aminotransferase: MELS_0586.
  Acyl-[acyl-carrier protein] <=> Acyl phosphate. Acyl-[acyl-carrier protein] + Orthophosphate <=> Acyl phosphate + Acyl-carrier protein (R12240, EC 2.3.1.274). Catalysed by phosphate acyltransferase: MELS_0073.
  Acyl-[acyl-carrier protein] + Malonyl-[acyl-carrier protein] <=> 3-Oxoacyl-[acyl-carrier protein] + CO2 + Acyl-carrier protein (R02768, EC 2.3.1.179). Catalysed by 3-oxoacyl-[acyl-carrier-protein] synthase II: MELS_0067.

[Other genes on the map]
  MELS_1905: ATP synthase subunit a [K02108]
  MELS_1903: ATP synthase subunit b [K02109]
  MELS_1904: ATP synthase F0 [K02110]
  MELS_1901: ATP synthase subunit alpha [K02111; EC 7.1.2.2, 7.2.2.1]
  MELS_1899: ATP synthase F1 [K02112; EC 7.1.2.2, 7.2.2.1]
  MELS_1902: ATP synthase F1 [K02113]
  MELS_1898: ATP synthase epsilon chain [K02114]
  MELS_1900: ATP synthase gamma chain [K02115]
  MELS_1176: putative lipopolysaccharide heptosyltransferase I [K02841; EC 2.4.99.23]
  MELS_1177: putative lipopolysaccharide heptosyltransferase II [K02843; EC 2.4.99.24]
  MELS_0032: penicillin-binding protein [K05366; EC 2.4.99.28, 3.4.16.4]
  MELS_1536: penicillin-binding protein 2 [K05515; EC 3.4.16.4]
  MELS_0241: D-alanyl-D-alanine carboxypeptidase domain protein [K07258; EC 3.4.16.4]
  MELS_0511: serine-type D-Ala-D-Ala carboxypeptidase [K07258; EC 3.4.16.4]
  MELS_1335: serine-type D-Ala-D-Ala carboxypeptidase [K07258; EC 3.4.16.4]

[Modules complete in this genome]
  Lysine biosynthesis, DAP aminotransferase pathway, aspartate => lysine (M00527)
  Valine/isoleucine biosynthesis, pyruvate => valine / 2-oxobutanoate => isoleucine (M00019)
  Serine biosynthesis, glycerate-3P => serine (M00020)
  Cysteine biosynthesis, serine => cysteine (M00021)
  Tryptophan biosynthesis, chorismate => tryptophan (M00023)
  Tetrahydrofolate biosynthesis, GTP => THF (M00126)
  Ornithine biosynthesis, glutamate => ornithine (M00028)
  beta-Oxidation, acyl-CoA synthesis (M00086)
  CMP-KDO biosynthesis, ribulose-5P => CMP-KDO (M00063)
  ADP-LDmanHep biosynthesis, sedoheptulose-7P => ADP-LDmanHep (M00064)
  Glycolysis, core module involving three-carbon compounds (M00002)
  Gluconeogenesis, oxaloacetate => fructose-6P (M00003)
  PRPP biosynthesis, ribose-5P => PRPP (M00005)
  Glycolysis (Embden-Meyerhof pathway), glucose => pyruvate (M00001)
  NAD biosynthesis, aspartate => quinolinate => NAD (M00115)
  Proline biosynthesis, glutamate => proline (M00015)
  Threonine biosynthesis, aspartate => homoserine => threonine (M00018)
  Coenzyme A biosynthesis, pantothenate => CoA (M00120)
  Cobalamin biosynthesis, cobyrinate a,c-diamide => cobalamin (M00122)
  UDP-Glc biosynthesis, Glc => UDP-Glc (M00549)
  Isoleucine biosynthesis, threonine => 2-oxobutanoate => isoleucine (M00570)
  Galacturonate degradation, bacteria, galacturonate => pyruvate + glyceraldehyde-3P (M00631)
  F-type ATPase, prokaryotes and chloroplasts (M00157)
  Phosphate acetyltransferase-acetate kinase pathway, acetyl-CoA => acetate (M00579)
  Leucine biosynthesis, 2-oxoisovalerate => 2-oxoisocaproate (M00432)
  Pyruvate oxidation, pyruvate => acetyl-CoA (M00307)
  Phosphatidylethanolamine (PE) biosynthesis, PA => PS => PE (M00093)
  Arginine biosynthesis, ornithine => arginine (M00844)
  dTDP-L-Rha biosynthesis, Glc-1P => dTDP-L-Rha (M00793)
  Glycogen biosynthesis, glucose-1P => glycogen/starch (M00854)
  UDP-GlcNAc biosynthesis, prokaryotes, Fru-6P => UDP-GlcNAc (M00909)
  Thiamine salvage pathway, HMP/HET => TMP (M00899)
  UDP-MurNAc biosynthesis, Fru-6P => UDP-MurNAc (M00995)
  PreQ1 biosynthesis, GTP => 7-Aminomethyl-7-deazaguanine (M00988)
  UDP-GlcA/GalA biosynthesis, UDP-Glc => UDP-GlcA => UDP-GalA (M00999)
  UDP-Galf biosynthesis, UDP-Glc => UDP-Galf (M01004)

[Related pathways]
  Glycolysis / Gluconeogenesis; Citrate cycle (TCA cycle); Pentose phosphate pathway; Pentose and glucuronate interconversions; Fructose and mannose metabolism; Galactose metabolism; Ascorbate and aldarate metabolism; Fatty acid biosynthesis; Fatty acid degradation; Mycolic acid biosynthesis; Ubiquinone and other terpenoid-quinone biosynthesis; Oxidative phosphorylation; Arginine biosynthesis; Purine metabolism; Pyrimidine metabolism; Alanine, aspartate and glutamate metabolism; Glycine, serine and threonine metabolism; Monobactam biosynthesis; Cysteine and methionine metabolism; Valine, leucine and isoleucine degradation; Valine, leucine and isoleucine biosynthesis; Lysine biosynthesis; Lysine degradation; Arginine and proline metabolism; Carbapenem biosynthesis; Histidine metabolism; Tyrosine metabolism; Phenylalanine metabolism; Benzoate degradation; Tryptophan metabolism; Phenylalanine, tyrosine and tryptophan biosynthesis; Novobiocin biosynthesis; beta-Alanine metabolism; Taurine and hypotaurine metabolism; Selenocompound metabolism; Cyanoamino acid metabolism; D-Amino acid metabolism; Glutathione metabolism; Starch and sucrose metabolism; Amino sugar and nucleotide sugar metabolism; Streptomycin biosynthesis; Polyketide sugar unit biosynthesis; Acarbose and validamycin biosynthesis; Lipopolysaccharide biosynthesis; O-Antigen nucleotide sugar biosynthesis; O-Antigen repeat unit biosynthesis; Exopolysaccharide biosynthesis; Peptidoglycan biosynthesis; Teichoic acid biosynthesis; Glycerolipid metabolism; Glycerophospholipid metabolism; Pyruvate metabolism; Chloroalkane and chloroalkene degradation; Naphthalene degradation; Aminobenzoate degradation; Glyoxylate and dicarboxylate metabolism; Propanoate metabolism; Styrene degradation; Butanoate metabolism; C5-Branched dibasic acid metabolism; One carbon pool by folate; Methane metabolism; Carbon fixation by Calvin cycle; Other carbon fixation pathways; Thiamine metabolism; Riboflavin metabolism; Vitamin B6 metabolism; Nicotinate and nicotinamide metabolism; Pantothenate and CoA biosynthesis; Biotin metabolism; Folate biosynthesis; Porphyrin metabolism; Terpenoid backbone biosynthesis; Nitrogen metabolism; Sulfur metabolism; Degradation of flavonoids; Biosynthesis of vancomycin group antibiotics
